28118.6 (emmamglass/PATHGENN): Histidine metabolism
Organism: Odoribacter splanchnicus
14 reactions and 15 genes.
The model file names no subsystems; reactions are grouped by the subsystem or pathway that their identifiers have in BiGG, VMH, KEGG or MetaCyc, so a group may be only a fragment of its pathway.
The model names genes by KEGG entries, such as osp:Odosp_2103. These are probably homologs, not this organism's own genes.

1. Phosphoribosyladenosine Triphosphate:Pyrophosphate Phosphoribosyltransferase, EC 2.4.2.17
   ATP + PRPP → Phosphoribosyl-ATP + PPi + H+  (cytosol)
   Genes: osp:Odosp_2103

2. Phosphoribosyl-Atp Pyrophosphatase, EC 3.6.1.31
   H2O + Phosphoribosyl-ATP → Phosphoribosyl-AMP + PPi + 2 H+  (cytosol)
   Genes: osp:Odosp_2096

3. 1-(5-phospho-D-ribosyl)-AMP 1,6-hydrolase, EC 3.5.4.19
   H2O + Phosphoribosyl-AMP ⇌ phosphoribosylformiminoaicar-phosphate  (cytosol)
   Genes: osp:Odosp_2096

4. 1-(5-Phosphoribosyl)-5-[(5-Phosphoribosylamino)Methylideneamino]Imidazole-4-Carboxamide Ketol-Isomerase, EC 5.3.1.16
   phosphoribosylformiminoaicar-phosphate ⇌ phosphoribulosylformimino-AICAR-phosphate  (cytosol)
   Genes: osp:Odosp_2098

5. GLUTAMIDOTRANS-RXN, EC 2.4.2.-, 4.1.3.-, 4.3.2.10
   phosphoribulosylformimino-AICAR-phosphate + L-Glutamine → D-erythro-imidazol-glycerol-phosphate + AICAR + L-Glutamate + H+  (cytosol)
   Genes: rsy:RSUY_05230 or osp:Odosp_2099 or osp:Odosp_2097

6. 5-Formiminotetrahydrofolate:L-glutamate N-formiminotransferase, EC 2.1.2.5
   5-Formiminotetrahydrofolate + L-Glutamate ⇌ N-Formimino-L-glutamate + Tetrahydrofolate  (cytosol)
   Genes: osp:Odosp_0734

7. 5-Amino-2-oxopentanoate:2-oxoglutarate aminotransferase, EC 2.6.1.9
   imidazole acetol-phosphate + L-Glutamate ⇌ L-histidinol-phosphate + 2-Oxoglutarate  (cytosol)
   Genes: osp:Odosp_2101 or osp:Odosp_3549

8. HISTIDPHOS-RXN, EC 3.1.3.15
   H2O + L-histidinol-phosphate → L-Histidinol + Phosphate  (cytosol)
   Genes: osp:Odosp_2100 or osp:Odosp_0595

9. Histidinol dehydrogenase, EC 1.1.1.23
   NAD + L-Histidinol ⇌ NADH + H+ + L-Histidinal  (cytosol)
   Genes: osp:Odosp_2102

10. Histidinal dehydrogenase, EC 1.1.1.23
   L-Histidinal + H2O + NAD ⇌ NADH + 2 H+ + L-Histidine  (cytosol)
   Genes: osp:Odosp_2102

11. L-Histidine Ammonia-Lyase (Urocanate-Forming), EC 4.3.1.3
   L-Histidine → Urocanate + NH3  (cytosol)
   Genes: osp:Odosp_1866

12. 4,5-Dihydro-4-oxo-5-imidazolepropanoate hydro-lyase, EC 4.2.1.49
   4-Imidazolone-5-propanoate ⇌ H2O + Urocanate  (cytosol)
   Genes: osp:Odosp_0398

13. D-erythro-1-(Imidazol-4-yl)glycerol 3-phosphate hydro-lyase, EC 4.2.1.19
   D-erythro-imidazol-glycerol-phosphate → H2O + imidazole acetol-phosphate  (cytosol)
   Genes: osp:Odosp_2100

14. 4-imidazolone-5-propanoate amidohydrolase, EC 3.5.2.7
   4-Imidazolone-5-propanoate + H2O → N-Formimino-L-glutamate  (cytosol)
   Genes: osp:Odosp_0733

Genes: osp:Odosp_0734, osp:Odosp_2101, osp:Odosp_3549, rsy:RSUY_05230, osp:Odosp_2099, osp:Odosp_2097, osp:Odosp_2103, osp:Odosp_2100, osp:Odosp_0595, osp:Odosp_2098, osp:Odosp_0733, osp:Odosp_1866, osp:Odosp_2102, osp:Odosp_0398, osp:Odosp_2096